Nitrogen metabolism in Burkholderia gladioli
Subsystem of Burkholderia.gladioli_13_model (LanCong07/maize), a genome-scale metabolic model of Burkholderia gladioli. It holds 6 reactions and 2 genes.
The model file names no subsystems; reactions are grouped by the subsystem or pathway that their identifiers have in BiGG, VMH, KEGG or MetaCyc, so a group may be only a fragment of its pathway.

1. Allantoinase (ALLTN), EC 3.5.2.5
   Allantoin + H2O → Allantoate + H+  (cytosol)

2. Carbamate kinase (CBMKr), EC 2.7.2.2
   ATP + CO2 + Ammonium ⇌ ADP + Carbamoyl phosphate + 2 H+  (cytosol)

3. Nitrate reductase (NADH) (NITR), EC 1.7.1.1, 1.7.1.2
   H+ + NADH + Nitrate → H2O + NAD+ + Nitrite  (cytosol)
   Genes: bin2_fa_15

4. Ureidoglycolate hydrolase (UGLYCH), EC 3.5.1.116, 3.5.3.19
   H2O + 2 H+ + (-)-Ureidoglycolate → CO2 + Glyoxylate + 2 Ammonium  (cytosol)

5. Urea carboxylase (UREASE), EC 6.3.4.6
   ATP + Bicarbonate + Urea ⇌ ADP + Allophanate + H+ + Phosphate  (cytosol)
   Genes: bin2_fa_30

6. Allophanate hydrolase (ALPHNH), EC 3.5.1.54
   Allophanate + H2O + 3 H+ → 2 CO2 + 2 Ammonium  (cytosol)
   Genes: bin2_fa_30